Cysteine and methionine metabolism in Lentilactobacillus parabuchneri DSM 5707 = NBRC 107865
Subsystem of Lactobacillus parabuchneri DSM 5707 = NBRC 107865 (Tjmoutinho/Lactobacillus), a genome-scale metabolic model of Lentilactobacillus parabuchneri DSM 5707 = NBRC 107865. It holds 15 reactions and 13 genes.
The model file names no subsystems; reactions are grouped by the subsystem or pathway that their identifiers have in BiGG, VMH, KEGG or MetaCyc, so a group may be only a fragment of its pathway.

1. Methylthioadenosine methylthioribohydrolase (rxn01021_c), EC 3.2.2.16, 3.2.2.9
   H2O + 5-Methylthioadenosine <-> Adenine + 5-Methylthio-D-ribose  (cytosol)
   Genes: 1423784_._5_._peg_._969 and 1423784_._5_._peg_._969

2. S-Adenosyl-L-homocysteine homocysteinylribohydrolase (rxn00143_c), EC 3.2.2.9
   H2O + S-Adenosyl-homocysteine <-> Adenine + S-Ribosylhomocysteine  (cytosol)
   Genes: 1423784_._5_._peg_._969 and 1423784_._5_._peg_._969

3. Acetyl-CoA:L-homoserine O-acetyltransferase (rxn01303_c), EC 2.3.1.31
   Acetyl-CoA + L-Homoserine -> CoA + O-Acetyl-L-homoserine  (cytosol)
   Genes: 1423784_._5_._peg_._758

4. O-acetyl-L-homoserine acetate-lyase (L-homocysteine forming) (rxn06078_c)
   H2S2O3 + O-Acetyl-L-homoserine + trdrd -> Acetate + H+ + Sulfite + Homocysteine + trdox  (cytosol)
   Genes: 1423784_._5_._peg_._760

5. O-Acetyl-L-homoserine succinate-lyase (adding cysteine) (rxn02302_c), EC 2.5.1.48
   L-Cysteine + O-Acetyl-L-homoserine <-> Acetate + H+ + Cystathionine  (cytosol)
   Genes: 1423784_._5_._peg_._1805

6. 3-sulfolactate bisulfite-lyase (rxn07449_c), EC 4.4.1.24
   3-Sulfolactate <-> Pyruvate + Sulfite  (cytosol)
   Genes: 1423784_._5_._peg_._584

7. S-Adenosyl-L-methionine:L-homocysteine S-methyltransferase (rxn00452_c), EC 2.1.1.10
   S-Adenosyl-L-methionine + Homocysteine -> S-Adenosyl-homocysteine + L-Methionine + H+  (cytosol)
   Genes: 1423784_._5_._peg_._525

8. 5-Methyltetrahydropteroyltri-L-glutamate:L-homocysteine S-methyltransferase (rxn03052_c), EC 2.1.1.14
   Homocysteine + 5-Methyltetrahydropteroyltri-L-glutamate <-> L-Methionine + Tetrahydropteroyltri-L-glutamate  (cytosol)
   Genes: 1423784_._5_._peg_._2088

9. ATP:L-methionine S-adenosyltransferase (rxn00126_c), EC 2.5.1.6
   H2O + ATP + L-Methionine -> Phosphate + PPi + S-Adenosyl-L-methionine + H+  (cytosol)
   Genes: 1423784_._5_._peg_._714

10. 2-keto-4-methylthiobutyrate transamination (rxn05108_c), EC 2.6.1.5, 2.6.1.57
   L-Glutamate + 4-methylthio 2-oxobutyrate <-> 2-Oxoglutarate + L-Methionine  (cytosol)
   Genes: 1423784_._5_._peg_._292

11. O-acetyl-L-homoserine:hydrogen sulfide S-(3-amino-3-carboxypropyl)transferase (rxn00952_c), EC 2.5.1.49, 4.2.99.10
   H2S + O-Acetyl-L-homoserine -> Acetate + Homocysteine  (cytosol)
   Genes: 1423784_._5_._peg_._760

12. 3-Mercaptolactate:NAD+ oxidoreductase (rxn02228_c), EC 1.1.1.27
   NAD + 3-Mercaptolactate <-> NADH + H+ + Mercaptopyruvate  (cytosol)
   Genes: 1423784_._5_._peg_._1322 or 1423784_._5_._peg_._1442 or 1423784_._5_._peg_._1445

13. Succinyl-CoA:L-homoserine O-succinyltransferase (rxn01304_c), EC 2.3.1.46
   Succinyl-CoA + L-Homoserine -> CoA + O-Succinyl-L-homoserine  (cytosol)
   Genes: 1423784_._5_._peg_._761

14. O4-succinyl-L-homoserine:hydrogen sulfide S-(3-amino-3-carboxypropyl)transferase (rxn05957_c), EC 2.5.1.-, 2.5.1.48
   H2S + O-Succinyl-L-homoserine -> Succinate + Homocysteine  (cytosol)
   Genes: 1423784_._5_._peg_._760

15. O-Succinyl-L-homoserine succinate-lyase (deaminating; 2-oxobutanoate-forming) (rxn00740_c), EC 2.5.1.48, 4.3.1.-
   H2O + O-Succinyl-L-homoserine -> NH3 + Succinate + H+ + 2-Oxobutyrate  (cytosol)
   Genes: 1423784_._5_._peg_._1805